Cardiolipin Biosynthesis CL(14:1(11Z)/14:1(9Z)/14:1(9Z)/18:1(9Z)) (PW009525)

Organism: Saccharomyces cerevisiae S288C
Source: YMDB

Proteins
Probable 1-acyl-sn-glycerol-3-phosphate acyltransferase (SLC1, YDL052C, P33333); Glycerol-3-phosphate O-acyltransferase 1 (GPT1, YBL011W, P32784); Glycerol-3-phosphate O-acyltransferase 2 (GPT2, YKR067W, P36148); Lysophospholipid acyltransferase (ALE1, YOR175C, Q08548); CDP-diacylglycerol--glycerol-3-phosphate 3-phosphatidyltransferase (PGS1, YCL004W, P25578); Phosphatidate cytidylyltransferase (CDS1, YBR029C, P38221); Cardiolipin synthase (CRD1, YDL142C, Q07560); Lipase 5 (TGL5, YOR081C, Q12043); Lipase 4 (TGL4, YKR089C, P36165); Phosphatidylglycerophosphatase GEP4, mitochondrial (GEP4, YHR100C, P38812); Taz1p (N1NWI7); Cld1p (N1P9W4); Mitochondrial distribution and morphology protein 35 (MDM35, YKL053C-A, O60200); Mitochondrial distribution and morphology protein 10 (MDM10, YAL010C, P18409); Maintenance of mitochondrial morphology protein 1 (MMM1, YLL006W, P41800); Mitochondrial distribution and morphology protein 34 (MDM34, YGL219C, P53083); Phosphatidate cytidylyltransferase, mitochondrial (TAM41, YGR046W, P53230); Protein UPS1, mitochondrial (UPS1, YLR193C, Q05776); Lysophosphatidic acid:oleoyl-CoA acyltransferase 1 (LOA1, YPR139C, Q06508); Mitochondrial distribution and morphology protein 12 (MDM12, YOL009C, Q92328)

Metabolites
Coenzyme A; Glycerol 3-phosphate; Pyrophosphate; LPA(16:0/0:0); Cytidine triphosphate; Palmityl-CoA; Dihydroxyacetone phosphate; Cytidine monophosphate; NADPH; NADP; hexadec-2-enoyl-CoA; palmitoyl-CoA; hydron; water; phosphate; PA(16:0/16:1(9Z)); CL(14:1(11Z)/14:1(9Z)/14:1(9Z)/18:1(9Z)); 1-MLCL(0:0/16:0/16:0/16:0); 2-MLCL(16:0/16:0/16:0/0:0); CDP-DG(14:1(11Z)/14:1(9Z)); CDP-DG(14:1(9Z)/18:1(9Z)); PA(14:1(11Z)/14:1(9Z)); PGP(16:0/16:0); PG(16:0/16:0); Glycerone phosphate

Reactions of these enzymes among the pathway's metabolites
1. PA(14:1(11Z)/14:1(9Z)) + Hydrogen Ion + Cytidine triphosphate => Pyrophosphate + CDP-DG(14:1(11Z)/14:1(9Z)); enzyme: Phosphatidate cytidylyltransferase (CDS1), Phosphatidate cytidylyltransferase, mitochondrial (TAM41)
2. CDP-DG(14:1(11Z)/14:1(9Z)) + Glycerol 3-phosphate => PGP(16:0/16:0) + Hydrogen Ion + Cytidine monophosphate; enzyme: CDP-diacylglycerol--glycerol-3-phosphate 3-phosphatidyltransferase (PGS1)
3. PGP(16:0/16:0) + water => phosphate + PG(16:0/16:0); enzyme: Phosphatidylglycerophosphatase GEP4, mitochondrial (GEP4)
4. PG(16:0/16:0) + CDP-DG(14:1(9Z)/18:1(9Z)) => Cytidine monophosphate + Hydrogen Ion + CL(14:1(11Z)/14:1(9Z)/14:1(9Z)/18:1(9Z)); enzyme: Cardiolipin synthase (CRD1)
5. CL(14:1(11Z)/14:1(9Z)/14:1(9Z)/18:1(9Z)) => 1-MLCL(0:0/16:0/16:0/16:0); enzyme: Cld1p (N1P9W4)
6. 2-MLCL(16:0/16:0/16:0/0:0) => CL(14:1(11Z)/14:1(9Z)/14:1(9Z)/18:1(9Z)); enzyme: Taz1p (N1NWI7)